One subsystem of Pantoea.dispersa_26_model (LanCong07/maize), a genome-scale metabolic model of Pantoea dispersa: 4 reactions.
The model file names no subsystems; reactions are grouped by the subsystem or pathway that their identifiers have in BiGG, VMH, KEGG or MetaCyc, so a group may be only a fragment of its pathway.

reaction | equation | compartment | EC | gene rule | PMID
Hydroxymethylglutaryl CoA reductase | CoA + R Mevalonate + 2 NADP+ <-> 2 H+ + Hydroxymethylglutaryl CoA + 2 NADPH | cytosol | 1.1.1.34 | - | -
Mevalonate kinase  atp | ATP + R Mevalonate -> R 5 Phosphomevalonate + ADP + H+ | cytosol | 2.7.1.36 | - | -
Phosphomevalonate kinase | R 5 Phosphomevalonate + ATP -> R 5 Diphosphomevalonate + ADP | cytosol | 2.7.4.2 | - | -
Diphosphomevalonate decarboxylase | R 5 Diphosphomevalonate + ATP -> ADP + CO2 + Isopentenyl diphosphate + Phosphate | cytosol | 4.1.1.33 | - | -

Subsystem: Sterol Biosynthesis